R_intestinalis_L182 (cumbof/muODE): N-acetylglucosamine degradation I
Organism: an organism or community that the file does not name
4 reactions and 2 genes.

1. N-Acetyl-D-glucosamine-6-phosphate amidohydrolase (rxn01484_c0), EC 3.5.1.25
   H2O + N-Acetyl-D-glucosamine 6-phosphate => Acetate + D-Glucosamine phosphate  (cytosol)
   Genes: LR027880_1_3679
   KEGG R02059; MetaNetX MNXR95528

2. N-Acetyl-D-galactosamine 6-phosphate amidohydrolase (rxn03504_c0), EC 3.5.1.25
   H2O + N-Acetyl-D-galactosamine 6-phosphate <=> Acetate + D-Galactosamine 6-phosphate  (cytosol)
   Genes: LR027880_1_3679
   KEGG R05168; MetaNetX MNXR109369

3. D-glucosamine-6-phosphate aminohydrolase (ketol isomerizing) (rxn00552_c0), EC 3.5.99.6
   H2O + D-Glucosamine phosphate => NH3 + D-fructose-6-phosphate  (cytosol)
   Genes: LR027880_1_3680
   KEGG R00765; MetaNetX MNXR99905

4. D-glucosamine-6-phosphate aminohydrolase (ketol isomerizing) (rxn15061_c0), EC 3.5.99.6
   H2O + D-Glucosamine phosphate => NH3 + 6-O-phosphonato-beta-D-fructofuranose  (cytosol)
   Genes: LR027880_1_3680